B_longum_NCC2705 (cumbof/muODE): pyruvate decarboxylation to acetyl CoA
Organism: an organism or community that the file does not name
8 reactions and 3 genes.

- Pyruvate + H+ + TPP => CO2 + 2-Hydroxyethyl-ThPP in the cytosol. pyruvate:thiamin diphosphate acetaldehydetransferase (decarboxylating) (EC 2.2.1.6), encoded by NC_004307_2_1018.
- Pyruvate + NAD + CoA => CO2 + NADH + Acetyl-CoA in the cytosol. pyruvate:NAD+ 2-oxidoreductase (CoA-acetylating) (EC 1.8.1.4), encoded by NC_004307_2_770.
- NAD + Glycine + Tetrahydrofolate => CO2 + NADH + NH3 + 5-10-Methylenetetrahydrofolate in the cytosol. glycine synthase (EC 1.8.1.4), encoded by NC_004307_2_770 or NC_004307_2_921.
- NAD + Dihydrolipoamide <=> H+ + NADH + Lipoamide in the cytosol. Dihydrolipoamide:NAD+ oxidoreductase (EC 1.8.1.4), encoded by NC_004307_2_770.
- H+ + NAD + CoA + 2-Oxoadipate => CO2 + NADH + Glutaryl-CoA in the cytosol. 2-oxoadipate dehydrogenase complex (EC 1.8.1.4), encoded by NC_004307_2_770.
- NAD + Dihydrolipolprotein <=> H+ + NADH + Lipoylprotein in the cytosol. dihydrolipoylprotein:NAD+ oxidoreductase (EC 1.8.1.4), encoded by NC_004307_2_770.
- NAD + 2-Oxoglutarate + CoA => CO2 + NADH + Succinyl-CoA in the cytosol. 2-Oxoglutarate dehydrogenase complex (EC 1.8.1.4), encoded by NC_004307_2_770.
- NAD + Dihydrolipoamide-E <=> H+ + NADH + Enzyme N6-(lipoyl)lysine in the cytosol. enzyme N6-(dihydrolipoyl)lysine:NAD+ oxidoreductase (EC 1.8.1.4), encoded by NC_004307_2_770.

Genes: NC_004307_2_1018, NC_004307_2_770, NC_004307_2_921